One subsystem of AGORA2 Helicobacter pylori Hp H 27, a genome-scale metabolic model of Helicobacter pylori Hp H 27, version 2.01: 14 reactions and 11 genes.
Reactions are grouped by the subsystem they have in other AGORA2 strains.

1. L-aspartate oxidase, EC 1.4.3.16
   L-aspartate + Fumarate => H+ + Iminoaspartate + Succinate  (cytoplasm)

2. quinolinate synthase, EC 4.1.99.-
   Dihydroxyacetone phosphate + Iminoaspartate => 2 H2O + phosphate + quinolinate(2-)  (cytoplasm)
   Genes: 992040.3.603.peg
   MetaNetX MNXR84092

3. Nicotinate-Nucleotide Diphosphorylase (Carboxylating), EC 2.4.2.19
   2 H+ + 5-Phospho-alpha-D-ribose 1-diphosphate + quinolinate(2-) => CO2 + Nicotinate D-ribonucleotide + Diphosphate  (cytoplasm)
   Genes: 992040.3.604.peg
   Rhea 12736; KEGG R03348; MetaNetX MNXR101980

4. Nicotinate-Nucleotide Adenylyltransferase, EC 2.7.7.1, 2.7.7.18
   ATP + H+ + Nicotinate D-ribonucleotide => Deamino-NAD+ + Diphosphate  (cytoplasm)
   Genes: 992040.3.629.peg
   Rhea 22863; KEGG R03005; MetaNetX MNXR101978

5. NAD synthase (nh3), EC 6.3.1.5, 6.3.5.1
   ATP + Deamino-NAD+ + Ammonium => AMP + H+ + NAD+ + Diphosphate  (cytoplasm)
   Genes: 992040.3.978.peg
   Rhea 21191; KEGG R00189; MetaNetX MNXR101897

6. Deamino-NAD+ Nucleotidohydrolase, EC 3.6.1.9
   Deamino-NAD+ + H2O <=> AMP + 2 H+ + Nicotinate D-ribonucleotide  (cytoplasm)
   Genes: WP_000708967.1

7. Nicotinate-nucleotide dimethylbenzimidazole phosphoribosyltransferase, EC 2.4.2.21
   5,6-Dimethylbenzimidazole + Nicotinate D-ribonucleotide => N1-(5-Phospho-alpha-D-ribosyl)-5,6-dimethylbenzimidazole + H+ + Nicotinate  (cytoplasm)
   MetaNetX MNXR3837

8. NAPRTase, EC 2.4.2.11
   H+ + Nicotinate + 5-Phospho-alpha-D-ribose 1-diphosphate => Nicotinate D-ribonucleotide + Diphosphate  (cytoplasm)
   Genes: WP_000559472.1
   MetaNetX MNXR101910

9. nucleotide phosphatase, EC 2.4.2.1
   H+ + Nicotinate + alpha-D-Ribose 1-phosphate <=> Nicotinate D-ribonucleoside + phosphate  (cytoplasm)
   Genes: AYS45_RS03825 or WP_000725421.1 or WP_000187659.1
   MetaNetX MNXR3856

10. NAD diphosphatase, EC 3.6.1.22, 3.6.1.9
   H2O + NAD+ => AMP + 2 H+ + NMN  (cytoplasm)
   Genes: WP_000708967.1

11. nicotinamide-nucleotide adenylyltransferase, EC 2.7.7.1, 2.7.7.18
   ATP + H+ + NMN => NAD+ + Diphosphate  (cytoplasm)
   Genes: AYS45_RS02990
   Rhea 21363; KEGG R00137; MetaNetX MNXR95841

12. NMN phosphatase, EC 3.1.3.2
   ADP + H+ + NMN => ATP + N-Ribosylnicotinamide  (cytoplasm)
   Genes: AYS45_RS04900
   MetaNetX MNXR4644

13. Purine-Nucleoside Phosphorylase, EC 2.4.2.-, 2.4.2.1
   phosphate + N-Ribosylnicotinamide <=> H+ + Nicotinamide + alpha-D-Ribose 1-phosphate  (cytoplasm)
   Genes: AYS45_RS03825 or WP_000187659.1 or WP_000725421.1
   KEGG R02294; MetaNetX MNXR103048

14. NAD kinase (dTTP), EC 2.7.1.23
   dTTP + NAD+ => dTDP + H+ + NADP+  (cytoplasm)
   MetaNetX MNXR94325

Subsystem: NAD metabolism